One subsystem of AGORA2 Salmonella enterica subsp enterica serovar Enteritidis str 78 1757, a genome-scale metabolic model of Salmonella enterica subsp enterica serovar Enteritidis str 78 1757, version 2.01: 9 reactions and 13 genes.

1. glutamate racemase, EC 5.1.1.3
   D-Glutamate <-> L-glutamate  (cytosol)
   Genes: 926036.3.159.peg

2. L-Alanine Transaminase, EC 2.6.1.2
   2-Oxoglutarate + L-alanine <-> L-glutamate + Pyruvate  (cytosol)
   Genes: 926036.3.419.peg

3. Glutamine Synthetase, EC 6.3.1.2
   ATP + L-glutamate + Ammonium -> ADP + L-glutamine + H+ + phosphate  (cytosol)
   Genes: 926036.3.299_18.peg

4. glutaminase, EC 1.4.1.13, 1.4.7.1, 3.5.1.2, 3.5.1.38, 4.3.3.6, 6.3.4.2, 6.3.5.2, 6.3.5.4, 6.3.5.5
   L-glutamine + H2O -> L-glutamate + Ammonium  (cytosol)
   Genes: 926036.3.2593.peg

5. L-Glutamate:NADP+ oxidoreductase (transaminating), EC 1.4.1.13
   2 L-glutamate + NADP+ <-> 2-Oxoglutarate + L-glutamine + H+ + NADPH  (cytosol)
   Genes: SEEE1757_RS31620 and (SEEE1757_RS42995 or SEEE1757_RS41380 or SEEE1757_RS31625)

6. 4-aminobutyrate transaminase, EC 2.6.1.19
   4-Aminobutanoate + 2-Oxoglutarate -> L-glutamate + Succinic semialdehyde  (cytosol)
   Genes: SEEE1757_RS40980

7. glutamate synthase (NADH2), EC 1.4.1.13
   2-Oxoglutarate + L-glutamine + H+ + NADH -> 2 L-glutamate + NAD+  (cytosol)
   Genes: 926036.3.1658_1.peg or 926036.3.1659_2.peg or 926036.3.4099_2.peg

8. 1-pyrroline-5-carboxylate dehydrogenase, EC 1.5.1.12
   1-Pyrroline-5-carboxylate + 2 H2O + NAD+ -> L-glutamate + H+ + NADH  (cytosol)
   Genes: SEEE1757_RS33260

9. 1-pyrroline-5-carboxylate dehydrogenase, EC 1.5.1.12
   L-Glutamate 5-semialdehyde + H2O + NAD+ -> L-glutamate + 2 H+ + NADH  (cytosol)
   Genes: SEEE1757_RS33260

Genes: SEEE1757_RS40980, 926036.3.419.peg, 926036.3.299_18.peg, 926036.3.2593.peg, SEEE1757_RS31620, SEEE1757_RS42995, SEEE1757_RS41380, SEEE1757_RS31625, 926036.3.159.peg, 926036.3.1658_1.peg, 926036.3.1659_2.peg, 926036.3.4099_2.peg, SEEE1757_RS33260

Subsystem: Glutamate metabolism